Terpenoid backbone biosynthesis in Loigolactobacillus coryniformis subsp. coryniformis CECT 5711
Subsystem of Lactobacillus coryniformis subsp. coryniformis CECT 5711 (Tjmoutinho/Lactobacillus), a genome-scale metabolic model of Loigolactobacillus coryniformis subsp. coryniformis CECT 5711. It holds 9 reactions and 11 genes.
The model file names no subsystems; reactions are grouped by the subsystem or pathway that their identifiers have in BiGG, VMH, KEGG or MetaCyc, so a group may be only a fragment of its pathway.

- ATP + Mevalonic acid <-> ADP + H+ + 5-phosphomevalonate in the cytosol. ATP:(R)-mevalonate 5-phosphotransferase (EC 2.7.1.36), encoded by 1185325_._3_._peg_._978 or 1185325_._3_._peg_._1600.
- ATP + H+ + 5-phosphomevalonate <-> ADP + 5-diphosphomevalonate in the cytosol. ATP:(R)-5-phosphomevalonate phosphotransferase (EC 2.7.4.2), encoded by 1185325_._3_._peg_._976.
- ATP + 5-diphosphomevalonate -> ADP + Phosphate + CO2 + Isopentenyldiphosphate in the cytosol. ATP:(R)-5-diphosphomevalonate carboxy-lyase (adding ATP; isopentenyl-diphosphate-forming) (EC 4.1.1.33), encoded by 1185325_._3_._peg_._977.
- Isopentenyldiphosphate + Farnesyldiphosphate -> PPi + H+ + Geranylgeranyl diphosphate in the cytosol. trans,trans-Farnesyl-diphosphate:isopentenyl-diphosphate farnesyltranstransferase (EC 2.5.1.29), encoded by (1185325_._3_._peg_._1018 or 1185325_._3_._peg_._1845) or 1185325_._3_._peg_._1017.
- Isopentenyldiphosphate <-> DMAPP in the cytosol. Isopentenyl-diphosphate delta3-delta2-isomerase (EC 5.3.3.2), encoded by 1185325_._3_._peg_._975.
- Isopentenyldiphosphate + DMAPP -> PPi + H+ + Geranyldiphosphate in the cytosol. Dimethylallyl-diphosphate:isopentenyl-diphosphate (EC 2.5.1.1), encoded by 1185325_._3_._peg_._366.
- Isopentenyldiphosphate + Geranyldiphosphate -> PPi + H+ + Farnesyldiphosphate in the cytosol. Geranyl-diphosphate:isopentenyl-diphosphate geranyltrans-transferase (EC 2.5.1.10), encoded by 1185325_._3_._peg_._366 or 1185325_._3_._peg_._366.
- 8 Isopentenyldiphosphate + Farnesyldiphosphate <-> 8 PPi + 8 H+ + Bactoprenyl diphosphate in the cytosol. Undecaprenyl diphosphate synthase (EC 2.5.1.31), encoded by 1185325_._3_._peg_._184.
- 2 NAD + CoA + Mevalonic acid <-> 2 NADH + 2 H+ + HMG-CoA in the cytosol. (R)-Mevalonate:NAD+ oxidoreductase (CoA-acetylating) (EC 1.1.1.88), encoded by 1185325_._3_._peg_._316.

Genes: 1185325_._3_._peg_._1018, 1185325_._3_._peg_._1845, 1185325_._3_._peg_._1017, 1185325_._3_._peg_._975, 1185325_._3_._peg_._977, 1185325_._3_._peg_._978, 1185325_._3_._peg_._1600, 1185325_._3_._peg_._316, 1185325_._3_._peg_._366, 1185325_._3_._peg_._976, 1185325_._3_._peg_._184